One subsystem of BbovisT2Bo (maureencarey/paradigm), a genome-scale metabolic model of an organism or community that the file does not name: 12 reactions and 4 genes.
The model file names no subsystems; reactions are grouped by the subsystem or pathway that their identifiers have in BiGG, VMH, KEGG or MetaCyc, so a group may be only a fragment of its pathway.

- Acetyl-CoA + 8 H+ + 3 Malonyl CoA C24H33N7O19P3S + 6 NADPH → 3 CO2 + 4 CoA + 2 H2O + 6 NADP+ + Octanoate (n-C8:0) in the cytosol. Fatty acid synthase  n C80   lumped reaction (EC 2.3.1.85), encoded by BBOV_IV000490-t26_1-p1. MetaNetX MNXR99416.
- 3 H+ + Malonyl CoA C24H33N7O19P3S + 2 NADPH + Octanoate (n-C8:0) → CO2 + CoA + Decanoate (n-C10:0) + H2O + 2 NADP+ in the cytosol. Fatty acid synthase  n C100 (EC 2.3.1.85), encoded by BBOV_IV000490-t26_1-p1. MetaNetX MNXR99382.
- Decanoate (n-C10:0) + 3 H+ + Malonyl CoA C24H33N7O19P3S + 2 NADPH → CO2 + CoA + Dodecanoate (n-C12:0) + H2O + 2 NADP+ in the cytosol. Fatty acid synthase  n C120 (EC 2.3.1.85), encoded by BBOV_IV000490-t26_1-p1. MetaNetX MNXR99386.
- Dodecanoate (n-C12:0) + 3 H+ + Malonyl CoA C24H33N7O19P3S + 2 NADPH → CO2 + CoA + H2O + 2 NADP+ + Tetradecanoate (n-C14:0) in the cytosol. Fatty acid synthase  n C140 (EC 2.3.1.85), encoded by BBOV_IV000490-t26_1-p1. MetaNetX MNXR99390.
- 3 H+ + Malonyl CoA C24H33N7O19P3S + 2 NADPH + Tetradecanoate (n-C14:0) → CO2 + CoA + H2O + Hexadecanoate (n-C16:0) + 2 NADP+ in the cytosol. Fatty acid synthase  n C160 (EC 2.3.1.85), encoded by BBOV_IV000490-t26_1-p1. MetaNetX MNXR99396.
- 3 H+ + Hexadecanoate (n-C16:0) + Malonyl CoA C24H33N7O19P3S + 2 NADPH → CO2 + CoA + H2O + 2 NADP+ + Octadecanoate (n-C18:0) in the cytosol. Fatty acid synthase  n C180 (EC 2.3.1.85), encoded by BBOV_IV000490-t26_1-p1. MetaNetX MNXR99402.
- 9 H+ + 3 Malonyl CoA C24H33N7O19P3S + 6 NADPH + Octadecanoate (n-C18:0) → 3 CO2 + 3 CoA + 3 H2O + 6 NADP+ + Tetracosanoate n C240 in the cytosol. Fatty acid synthase  n C240   lumped reaction, encoded by BBOV_III001830-t26_1-p1. MetaNetX MNXR99410.
- 3 H+ + Malonyl CoA C24H33N7O19P3S + 2 NADPH + Tetracosanoate n C240 → CO2 + CoA + H2O + Hexacosanoate n C260 + 2 NADP+ in the cytosol. Fatty acid synthase  n C260, encoded by BBOV_III001830-t26_1-p1. MetaNetX MNXR99411.
- ATP + CoA + Dodecanoate (n-C12:0) → AMP + Dodecanoyl-CoA (n-C12:0CoA) + Diphosphate in the cytosol. Long-Chain-Fatty-Acid Coenzyme A Ligase, no gene assigned.
- ATP + Coniferonic acid (18:4(5Z,9Z,12Z,15Z)) + CoA → AMP + Coniferonyl-coa + H+ + Diphosphate in the cytosol. Coniferonic acid:CoA ligase (AMP-forming), encoded by BBOV_IV000960-t26_1-p1. MetaNetX MNXR96442.
- ATP + CoA + Tetradecenoate (n-C14:1) → AMP + Diphosphate + Tetradecenoyl-CoA (n-C14:1CoA) in the cytosol. Fatty acid  CoA ligase  tetradecenoate (EC 6.2.1.3), encoded by BBOV_III002500-t26_1-p1. MetaNetX MNXR99148.
- ATP + CoA + Pinolenic acid (18:3(5Z,9Z,12Z)) → AMP + Pinolenyl-coa + Diphosphate in the cytosol. Pinolenic acid:CoA ligase (AMP-forming), encoded by BBOV_IV000960-t26_1-p1. MetaNetX MNXR102318.

Genes: BBOV_IV000490-t26_1-p1, BBOV_III001830-t26_1-p1, BBOV_IV000960-t26_1-p1, BBOV_III002500-t26_1-p1

Subsystem: Fatty Acid Metabolism